One subsystem of Path2Models BMID000000140557, a genome-scale metabolic model of Shewanella violacea (strain JCM 10179 / CIP 106290 / LMG 19151 / DSS12): 3 reactions and 1 gene.
The model assigns no subsystems; reactions are grouped by the KEGG pathway of their KEGG reaction, so a group may be only a fragment of its pathway. Arrows are two-way because the pipeline did not curate directions.

1. Testosterone:NADP+ 17-oxidoreductase, EC 1.1.1.239, 1.1.1.51, 1.1.1.62, 1.1.1.63, 1.1.1.64
   H(+) + androstenedione + NADPH ⇌ testosterone + NADP(+)  (intracellular)
   Genes: MetaCyc_GCRO_3147_MONOMER

2. Androsterone:NADP+ oxidoreductase, EC 1.1.1.209, 1.1.1.213, 1.1.1.50
   H(+) + 5alpha-androstane-3,17-dione + NADPH ⇌ NADP(+) + androsterone  (intracellular)

3. Pregnenolone:NAD+ 3-oxidoreductase, EC 1.1.1.145, 1.1.1.51, 5.3.3.1
   H(+) + NADH(2-) + progesterone ⇌ pregnenolone + NAD(+)  (intracellular)
   Genes: MetaCyc_GCRO_3147_MONOMER

Subsystem: Steroid hormone biosynthesis